filtered-Reactions.tbl (DriesClose/Validation-PaRMMoSaHN): TCA cycle V (2-oxoglutarate synthase)
Organism: an organism or community that the file does not name
22 reactions and 7 genes.

reaction | equation | compartment | EC | gene rule | PMID
acetyl-CoA:oxaloacetate C-acetyltransferase (thioester-hydrolysing) | H2O + Acetyl-CoA + Oxaloacetate -> H+ + CoA + Citrate | cytosol | 2.3.3.3, 2.3.3.16, 2.3.3.1, 4.1.3.7 | MAHDIM_06865 | -
citrate hydroxymutase | Citrate <-> Isocitrate | cytosol | 4.2.1.3, 4.2.1.4 | MAHDIM_03775 | -
Isocitrate:NADP+ oxidoreductase (decarboxylating) | NADP + Isocitrate -> CO2 + 2-Oxoglutarate + NADPH | cytosol | 1.1.1.42 | MAHDIM_03780 | -
Isocitrate:NADP+ oxidoreductase (decarboxylating) | NADP + Isocitrate <-> H+ + NADPH + Oxalosuccinate | cytosol | 1.1.1.42 | MAHDIM_03780 | -
oxalosuccinate carboxy-lyase (2-oxoglutarate-forming) | H+ + Oxalosuccinate -> CO2 + 2-Oxoglutarate | cytosol | 1.1.1.42 | MAHDIM_03780 | -
Isocitrate:NADP+ oxidoreductase | NADP + D-threo-Isocitric acid <-> H+ + NADPH + Oxalosuccinate | cytosol | 1.1.1.42 | MAHDIM_03780 | -
Isocitrate:NADP+ oxidoreductase | NADP + D-erythro-Isocitric acid <-> H+ + NADPH + Oxalosuccinate | cytosol | 1.1.1.42 | MAHDIM_03780 | -
isocitrate hydro-lyase (cis-aconitate-forming) | Isocitrate <-> H2O + cis-Aconitate | cytosol | 4.2.1.3, 4.2.1.4 | MAHDIM_03775 | -
citrate hydro-lyase (cis-aconitate-forming) | Citrate <-> H2O + cis-Aconitate | cytosol | 4.2.1.3, 4.2.1.4 | MAHDIM_03775 | -
isocitrate hydro-lyase (cis-aconitate-forming) | D-threo-Isocitric acid <-> H2O + cis-Aconitate | cytosol | 4.2.1.3, 4.2.1.4 | MAHDIM_03775 | -
isocitrate hydro-lyase (cis-aconitate-forming) | D-erythro-Isocitric acid <-> H2O + cis-Aconitate | cytosol | 4.2.1.3, 4.2.1.4 | MAHDIM_03775 | -
citrate hydroxymutase | Citrate <-> D-threo-Isocitric acid | cytosol | 4.2.1.3, 4.2.1.4 | MAHDIM_03775 | -
Isocitrate:NADP+ oxidoreductase (decarboxylating) | NADP + D-threo-Isocitric acid -> CO2 + 2-Oxoglutarate + NADPH | cytosol | 1.1.1.42 | MAHDIM_03780 | -
citrate hydroxymutase | Citrate <-> D-erythro-Isocitric acid | cytosol | 4.2.1.3, 4.2.1.4 | MAHDIM_03775 | -
Isocitrate:NADP+ oxidoreductase (decarboxylating) | NADP + D-erythro-Isocitric acid -> CO2 + 2-Oxoglutarate + NADPH | cytosol | 1.1.1.42 | MAHDIM_03780 | -
(S)-malate hydro-lyase (fumarate-forming) | L-Malate <-> H2O + Fumarate | cytosol | 4.2.1.2 | - | -
fumarate reductase | Fumarate + Menaquinol 8 -> Succinate + Menaquinone 8 | cytosol | 1.3.5.1 | (MAHDIM_02485 or MAHDIM_07070 or MAHDIM_07075) and MAHDIM_06420 | -
fumarate reductase complex (i.e. FRD, involved in anaerobic respiration, repressed in aerobic respiration) | Succinate + Ubiquinone-8 -> Fumarate + Ubiquinol-8 | cytosol | 1.3.5.1 | - | -
fumarate reductase | Fumarate + 2-Demethylmenaquinol 8 -> Succinate + 2-Demethylmenaquinone 8 | cytosol | 1.3.5.1 | (MAHDIM_02485 or MAHDIM_07070 or MAHDIM_07075) and MAHDIM_06420 | -
Succinic dehydrogenase | Succinate + Ubiquinone-6 -> Fumarate + Ubiquinol-6 | cytosol | 1.3.5.1 | - | -
succinate dehydrogenase (menaquinol 7:0 proton) | Fumarate [cytosol] + mql7 [extracellular space] <-> Succinate [cytosol] + Menaquinone 7 [extracellular space] | several | 1.3.5.1 | (MAHDIM_02485 or MAHDIM_07070 or MAHDIM_07075) and MAHDIM_06420 | -
succinate dehydrogenase (methylmenaquinol 7: 0proton) | Fumarate [cytosol] + methymenaquinol 7 [extracellular space] -> Succinate [cytosol] + methylmenaquinone 7 [extracellular space] | several | 1.3.5.1 | (MAHDIM_02485 or MAHDIM_07070 or MAHDIM_07075) and MAHDIM_06420 | -